Reactions with no subsystem in Saccharomyces cerevisiae S288C (part 112 of 128)
Subsystem of modelSCE_Humantransferin (edkerk/pcSecYeastSpecies), a genome-scale metabolic model of Saccharomyces cerevisiae S288C. It holds 21260 reactions and 874 genes.

- 2 H2O + 2 GTP + YHR204W_translocate_2 -> H+ + 2 phosphate + 2 GDP + YHR204W_translocate_3 in the cytoplasm. Biding of YHR204W-SRPC-SRC to the translocator SEC61C alternative SRCPC and SRC dissociation, no gene assigned.
- 4 Glucose(3)Mannose(9)GlucoseNAc(2)-PP-dolichol + YHR204W -> 4 dolichyl phosphate + YHR204W_G3M9 in the endoplasmic reticulum. YHR204W_ERNG_NG_OSTC_complex ER N-glycosylation, no gene assigned.
- 4 H2O + YHR204W_G3M9 -> 4 D-glucose + YHR204W_G2M9 in the endoplasmic reticulum. YHR204W_ERNG_FLI_NG_Cwh41p_complex ER Glycan trimming I, no gene assigned.
- 4 H2O + YHR204W_G2M9 -> 4 D-glucose + YHR204W_G1M9 in the endoplasmic reticulum. YHR204W_ERNG_FLII_NG_Rot2p_complex ER Glycan trimming II, no gene assigned.
- 4 H2O + YHR204W_G1M9 -> 4 D-glucose + YHR204W_M9 in the endoplasmic reticulum. YHR204W_ERNG_FLIII_NG_Rot2p_complex ER Glycan trimming III, no gene assigned.
- 4 H2O + YHR204W_M9 -> 4 D-mannose + YHR204W_M8 in the endoplasmic reticulum. YHR204W_ERNG_FLIV_NG_Mns1p_complex ER demanosylation I, no gene assigned.
- H2O + GTP + YHR204W_M8 -> H+ + phosphate + GDP + YHR204W_M8_COP_coated in the endoplasmic reticulum. YHR204W_M8_s_COPII_normal_ERGL1A_sec_Sec12p_Sar1p_Sec23p_Sec24p_Erv29p_Bet1p_Bos1p_complex Pre budding complex forming for soluble proteins, no gene assigned.
- 20 H2O + 20 ATP + YHR204W_M9 -> 20 H+ + 20 phosphate + 20 ADP + YHR204W_M9_misf in the endoplasmic reticulum. YHR204W M9 ERAD misfold sec Kar2p complex, no gene assigned.
- YHR204W_M9_misf -> YHR204W_M9_misf_G1 in the endoplasmic reticulum. YHR204W M9 ERAD2B, no gene assigned.
- 4 H2O + YHR204W_M9_misf_G1 -> 4 D-mannose + YHR204W_M9_misf_G2 in the endoplasmic reticulum. YHR204W_M9_ER demanosylation_s_ERAD3A_sec_Mns1p_complex, no gene assigned.
- 4 H2O + YHR204W_M9_misf_G2 -> 4 D-mannose + YHR204W_M9_misf_G3 in the endoplasmic reticulum. YHR204W_M9_ERNG_FL_NG_Htm1p_Pdi1P complex ER demanosylation, no gene assigned.
- YHR204W_M9_misf_G3 -> YHR204W_M9_misf_G4 in the endoplasmic reticulum. YHR204W M9 GPImisfoldII, no gene assigned.
- YHR204W_M9_misf_G4 -> YHR204W_M9_misf_G5 in the endoplasmic reticulum. YHR204W_M9_Survaliancecplx formation of misfoled protein_Yos9p_Hrd3p_Hrd1p_Usa1p_Der1p, no gene assigned.
- YHR204W_M9_misf -> YHR204W_M9_misf2 in the endoplasmic reticulum. YHR204W M9 cycle accumulation, no gene assigned.
- 200 H2O + 200 ATP + YHR204W_M9_misf2 -> 200 H+ + 200 phosphate + 200 ADP + YHR204W_M9_misfolding_acc in the endoplasmic reticulum. YHR204W M9 cycle accumulation sec acc kar2p complex, no gene assigned.
- YIL004C_peptide -> YIL004C_translocate_1 in the cytoplasm. YIL004C_Post_translation_PSTA_sec_RAC_complex, no gene assigned.
- H2O + ATP + YIL004C_translocate_1 -> H+ + phosphate + ADP + YIL004C_translocate_2 in the cytoplasm. YIL004C_Post_translation_PSTA_sec_Ssa1_Ydj1_Snl1_complex, no gene assigned.
- YIL004C_translocate_2 -> YIL004C_translocate_3 in the cytoplasm. YIL004C_Post_translation_PSTA_sec_SEC61SEC63C_complex, no gene assigned.
- YIL016W_peptide -> YIL016W_translocate_1 in the cytoplasm. YIL016W signal peptide recognition, no gene assigned.
- YIL016W_translocate_1 -> YIL016W_translocate_2 in the cytoplasm. YIL016W signal peptide recognition, no gene assigned.
- 2 H2O + 2 GTP + YIL016W_translocate_2 -> H+ + 2 phosphate + 2 GDP + YIL016W_translocate_3 in the cytoplasm. Biding of YIL016W-SRPC-SRC to the translocator SEC61C SRCPC and SRC dissociation, no gene assigned.
- 2 H2O + 2 GTP + YIL016W_translocate_2 -> H+ + 2 phosphate + 2 GDP + YIL016W_translocate_3 in the cytoplasm. Biding of YIL016W-SRPC-SRC to the translocator SEC61C alternative SRCPC and SRC dissociation, no gene assigned.
- YIL030C_peptide -> YIL030C_translocate_1 in the cytoplasm. YIL030C_Post_translation_PSTA_sec_RAC_complex, no gene assigned.
- H2O + ATP + YIL030C_translocate_1 -> H+ + phosphate + ADP + YIL030C_translocate_2 in the cytoplasm. YIL030C_Post_translation_PSTA_sec_Ssa1_Ydj1_Snl1_complex, no gene assigned.
- YIL030C_translocate_2 -> YIL030C_translocate_3 in the cytoplasm. YIL030C_Post_translation_PSTA_sec_SEC61SEC63C_complex, no gene assigned.
- YIL039W_peptide -> YIL039W_translocate_1 in the cytoplasm. YIL039W signal peptide recognition, no gene assigned.
- YIL039W_translocate_1 -> YIL039W_translocate_2 in the cytoplasm. YIL039W signal peptide recognition, no gene assigned.
- 2 H2O + 2 GTP + YIL039W_translocate_2 -> H+ + 2 phosphate + 2 GDP + YIL039W_translocate_3 in the cytoplasm. Biding of YIL039W-SRPC-SRC to the translocator SEC61C SRCPC and SRC dissociation, no gene assigned.
- 2 H2O + 2 GTP + YIL039W_translocate_2 -> H+ + 2 phosphate + 2 GDP + YIL039W_translocate_3 in the cytoplasm. Biding of YIL039W-SRPC-SRC to the translocator SEC61C alternative SRCPC and SRC dissociation, no gene assigned.
- 5 Glucose(3)Mannose(9)GlucoseNAc(2)-PP-dolichol + YIL039W -> 5 dolichyl phosphate + YIL039W_G3M9 in the endoplasmic reticulum. YIL039W_ERNG_NG_OSTC_complex ER N-glycosylation, no gene assigned.
- 5 H2O + YIL039W_G3M9 -> 5 D-glucose + YIL039W_G2M9 in the endoplasmic reticulum. YIL039W_ERNG_FLI_NG_Cwh41p_complex ER Glycan trimming I, no gene assigned.
- 5 H2O + YIL039W_G2M9 -> 5 D-glucose + YIL039W_G1M9 in the endoplasmic reticulum. YIL039W_ERNG_FLII_NG_Rot2p_complex ER Glycan trimming II, no gene assigned.
- 5 H2O + YIL039W_G1M9 -> 5 D-glucose + YIL039W_M9 in the endoplasmic reticulum. YIL039W_ERNG_FLIII_NG_Rot2p_complex ER Glycan trimming III, no gene assigned.
- 5 H2O + YIL039W_M9 -> 5 D-mannose + YIL039W_M8 in the endoplasmic reticulum. YIL039W_ERNG_FLIV_NG_Mns1p_complex ER demanosylation I, no gene assigned.
- H2O + GTP + YIL039W_M8 -> H+ + phosphate + GDP + YIL039W_M8_COP_coated in the endoplasmic reticulum. YIL039W_M8_COPII_TransM_ERGL1B_sec_Sec12p_Sar1p_Sec23p_Sec24p_Bet1p_Bos1p_complex Pre budding complex forming for soluble proteins, no gene assigned.
- 12 H2O + 12 ATP + YIL039W_M9 -> 12 H+ + 12 phosphate + 12 ADP + YIL039W_M9_misf in the endoplasmic reticulum. YIL039W M9 ERAD misfold sec Kar2p complex, no gene assigned.
- YIL039W_M9_misf -> YIL039W_M9_misf_G1 in the endoplasmic reticulum. YIL039W M9 ERAD2B, no gene assigned.
- 5 H2O + YIL039W_M9_misf_G1 -> 5 D-mannose + YIL039W_M9_misf_G2 in the endoplasmic reticulum. YIL039W_M9_ER demanosylation_s_ERAD3A_sec_Mns1p_complex, no gene assigned.
- 5 H2O + YIL039W_M9_misf_G2 -> 5 D-mannose + YIL039W_M9_misf_G3 in the endoplasmic reticulum. YIL039W_M9_ERNG_FL_NG_Htm1p_Pdi1P complex ER demanosylation, no gene assigned.
- YIL039W_M9_misf_G3 -> YIL039W_M9_misf_G4 in the endoplasmic reticulum. YIL039W M9 GPImisfoldII, no gene assigned.
- YIL039W_M9_misf_G4 -> YIL039W_M9_misf_G5 in the endoplasmic reticulum. YIL039W M9 sec Cue1p Ubc6p Ubc7p Hrd1p Hrd3p Der1p complex, no gene assigned.
- YIL039W_M9_misf_G4 -> YIL039W_M9_misf_G5 in the endoplasmic reticulum. YIL039W M9 ERADM2 sec Cue1p Ubc6p Ubc7p Doa10p complex, no gene assigned.
- YIL039W_M9_misf -> YIL039W_M9_misf2 in the endoplasmic reticulum. YIL039W M9 cycle accumulation, no gene assigned.
- 120 H2O + 120 ATP + YIL039W_M9_misf2 -> 120 H+ + 120 phosphate + 120 ADP + YIL039W_M9_misfolding_acc in the endoplasmic reticulum. YIL039W M9 cycle accumulation sec acc kar2p complex, no gene assigned.
- YIL068C_peptide -> YIL068C_folding in the cytoplasm. YIL068C folding into c, no gene assigned.
- YIL068C_folding -> YIL068C_misfolding in the cytoplasm. YIL068C Misfolding, no gene assigned.
- YIL068C_misfolding -> YIL068C_subunit in the cytoplasm. YIL068C Misfolding, no gene assigned.
- 1046 H2O + 1046 ATP + YIL068C_subunit -> 1046 H+ + 1046 phosphate + 76 L-glutamate + 22 L-methionine + 35 L-alanine + 36 L-glutamine + 1046 ADP + 56 L-aspartate + 30 L-glycine + 32 L-arginine + 39 L-asparagine + 52 L-serine + 9 L-cysteine + 12 L-histidine + 68 L-isoleucine + 18 L-proline + 42 L-threonine + 7 L-tryptophan + 30 L-tyrosine + 83 L-leucine + 68 L-lysine + 42 L-phenylalanine + 49 L-valine in the cytoplasm. r_YIL068C_subunit_degradation, no gene assigned.
- YIL076W_peptide -> YIL076W_translocate_1 in the cytoplasm. YIL076W_Post_translation_PSTA_sec_RAC_complex, no gene assigned.
- H2O + ATP + YIL076W_translocate_1 -> H+ + phosphate + ADP + YIL076W_translocate_2 in the cytoplasm. YIL076W_Post_translation_PSTA_sec_Ssa1_Ydj1_Snl1_complex, no gene assigned.
- YIL076W_translocate_2 -> YIL076W_translocate_3 in the cytoplasm. YIL076W_Post_translation_PSTA_sec_SEC61SEC63C_complex, no gene assigned.
- YIL109C_peptide -> YIL109C_folding in the cytoplasm. YIL109C folding into c, no gene assigned.
- YIL109C_folding -> YIL109C_misfolding in the cytoplasm. YIL109C Misfolding, no gene assigned.
- YIL109C_misfolding -> YIL109C_subunit in the cytoplasm. YIL109C Misfolding, no gene assigned.
- 1203 H2O + 1203 ATP + YIL109C_subunit -> 1203 H+ + 1203 phosphate + 41 L-glutamate + 38 L-methionine + 66 L-alanine + 58 L-glutamine + 1203 ADP + 52 L-aspartate + 41 L-glycine + 46 L-arginine + 56 L-asparagine + 74 L-serine + 14 L-cysteine + 18 L-histidine + 57 L-isoleucine + 69 L-proline + 44 L-threonine + 3 L-tryptophan + 34 L-tyrosine + 93 L-leucine + 34 L-lysine + 35 L-phenylalanine + 54 L-valine in the cytoplasm. r_YIL109C_subunit_degradation, no gene assigned.
- YIR022W_peptide -> YIR022W_translocate_1 in the cytoplasm. YIR022W signal peptide recognition, no gene assigned.
- YIR022W_translocate_1 -> YIR022W_translocate_2 in the cytoplasm. YIR022W signal peptide recognition, no gene assigned.
- 2 H2O + 2 GTP + YIR022W_translocate_2 -> H+ + 2 phosphate + 2 GDP + YIR022W_translocate_3 in the cytoplasm. Biding of YIR022W-SRPC-SRC to the translocator SEC61C SRCPC and SRC dissociation, no gene assigned.
- 2 H2O + 2 GTP + YIR022W_translocate_2 -> H+ + 2 phosphate + 2 GDP + YIR022W_translocate_3 in the cytoplasm. Biding of YIR022W-SRPC-SRC to the translocator SEC61C alternative SRCPC and SRC dissociation, no gene assigned.
- Glucose(3)Mannose(9)GlucoseNAc(2)-PP-dolichol + YIR022W -> dolichyl phosphate + YIR022W_G3M9 in the endoplasmic reticulum. YIR022W_ERNG_NG_OSTC_complex ER N-glycosylation, no gene assigned.
- H2O + YIR022W_G3M9 -> D-glucose + YIR022W_G2M9 in the endoplasmic reticulum. YIR022W_ERNG_FLI_NG_Cwh41p_complex ER Glycan trimming I, no gene assigned.
- H2O + YIR022W_G2M9 -> D-glucose + YIR022W_G1M9 in the endoplasmic reticulum. YIR022W_ERNG_FLII_NG_Rot2p_complex ER Glycan trimming II, no gene assigned.
- H2O + YIR022W_G1M9 -> D-glucose + YIR022W_M9 in the endoplasmic reticulum. YIR022W_ERNG_FLIII_NG_Rot2p_complex ER Glycan trimming III, no gene assigned.
- H2O + YIR022W_M9 -> D-mannose + YIR022W_M8 in the endoplasmic reticulum. YIR022W_ERNG_FLIV_NG_Mns1p_complex ER demanosylation I, no gene assigned.
- H2O + GTP + YIR022W_M8 -> H+ + phosphate + GDP + YIR022W_M8_COP_coated in the endoplasmic reticulum. YIR022W_M8_COPII_TransM_ERGL1B_sec_Sec12p_Sar1p_Sec23p_Sec24p_Bet1p_Bos1p_complex Pre budding complex forming for soluble proteins, no gene assigned.
- 4 H2O + 4 ATP + YIR022W_M9 -> 4 H+ + 4 phosphate + 4 ADP + YIR022W_M9_misf in the endoplasmic reticulum. YIR022W M9 ERAD misfold sec Kar2p complex, no gene assigned.
- YIR022W_M9_misf -> YIR022W_M9_misf_G1 in the endoplasmic reticulum. YIR022W M9 ERAD2B, no gene assigned.
- H2O + YIR022W_M9_misf_G1 -> D-mannose + YIR022W_M9_misf_G2 in the endoplasmic reticulum. YIR022W_M9_ER demanosylation_s_ERAD3A_sec_Mns1p_complex, no gene assigned.
- H2O + YIR022W_M9_misf_G2 -> D-mannose + YIR022W_M9_misf_G3 in the endoplasmic reticulum. YIR022W_M9_ERNG_FL_NG_Htm1p_Pdi1P complex ER demanosylation, no gene assigned.
- YIR022W_M9_misf_G3 -> YIR022W_M9_misf_G4 in the endoplasmic reticulum. YIR022W M9 GPImisfoldII, no gene assigned.
- YIR022W_M9_misf_G4 -> YIR022W_M9_misf_G5 in the endoplasmic reticulum. YIR022W M9 sec Cue1p Ubc6p Ubc7p Hrd1p Hrd3p Der1p complex, no gene assigned.
- YIR022W_M9_misf_G4 -> YIR022W_M9_misf_G5 in the endoplasmic reticulum. YIR022W M9 ERADM2 sec Cue1p Ubc6p Ubc7p Doa10p complex, no gene assigned.
- YIR022W_M9_misf -> YIR022W_M9_misf2 in the endoplasmic reticulum. YIR022W M9 cycle accumulation, no gene assigned.
- 40 H2O + 40 ATP + YIR022W_M9_misf2 -> 40 H+ + 40 phosphate + 40 ADP + YIR022W_M9_misfolding_acc in the endoplasmic reticulum. YIR022W M9 cycle accumulation sec acc kar2p complex, no gene assigned.
- YJL002C_peptide -> YJL002C_translocate_1 in the cytoplasm. YJL002C signal peptide recognition, no gene assigned.
- YJL002C_translocate_1 -> YJL002C_translocate_2 in the cytoplasm. YJL002C signal peptide recognition, no gene assigned.
- 2 H2O + 2 GTP + YJL002C_translocate_2 -> H+ + 2 phosphate + 2 GDP + YJL002C_translocate_3 in the cytoplasm. Biding of YJL002C-SRPC-SRC to the translocator SEC61C SRCPC and SRC dissociation, no gene assigned.
- 2 H2O + 2 GTP + YJL002C_translocate_2 -> H+ + 2 phosphate + 2 GDP + YJL002C_translocate_3 in the cytoplasm. Biding of YJL002C-SRPC-SRC to the translocator SEC61C alternative SRCPC and SRC dissociation, no gene assigned.
- 5 Glucose(3)Mannose(9)GlucoseNAc(2)-PP-dolichol + YJL002C -> 5 dolichyl phosphate + YJL002C_G3M9 in the endoplasmic reticulum. YJL002C_ERNG_NG_OSTC_complex ER N-glycosylation, no gene assigned.
- 5 H2O + YJL002C_G3M9 -> 5 D-glucose + YJL002C_G2M9 in the endoplasmic reticulum. YJL002C_ERNG_FLI_NG_Cwh41p_complex ER Glycan trimming I, no gene assigned.
- 5 H2O + YJL002C_G2M9 -> 5 D-glucose + YJL002C_G1M9 in the endoplasmic reticulum. YJL002C_ERNG_FLII_NG_Rot2p_complex ER Glycan trimming II, no gene assigned.
- 5 H2O + YJL002C_G1M9 -> 5 D-glucose + YJL002C_M9 in the endoplasmic reticulum. YJL002C_ERNG_FLIII_NG_Rot2p_complex ER Glycan trimming III, no gene assigned.
- 5 H2O + YJL002C_M9 -> 5 D-mannose + YJL002C_M8 in the endoplasmic reticulum. YJL002C_ERNG_FLIV_NG_Mns1p_complex ER demanosylation I, no gene assigned.
- H2O + GTP + YJL002C_M8 -> H+ + phosphate + GDP + YJL002C_M8_COP_coated in the endoplasmic reticulum. YJL002C_M8_COPII_TransM_ERGL1B_sec_Sec12p_Sar1p_Sec23p_Sec24p_Bet1p_Bos1p_complex Pre budding complex forming for soluble proteins, no gene assigned.
- 12 H2O + 12 ATP + YJL002C_M9 -> 12 H+ + 12 phosphate + 12 ADP + YJL002C_M9_misf in the endoplasmic reticulum. YJL002C M9 ERAD misfold sec Kar2p complex, no gene assigned.
- YJL002C_M9_misf -> YJL002C_M9_misf_G1 in the endoplasmic reticulum. YJL002C M9 ERAD2B, no gene assigned.
- 5 H2O + YJL002C_M9_misf_G1 -> 5 D-mannose + YJL002C_M9_misf_G2 in the endoplasmic reticulum. YJL002C_M9_ER demanosylation_s_ERAD3A_sec_Mns1p_complex, no gene assigned.
- 5 H2O + YJL002C_M9_misf_G2 -> 5 D-mannose + YJL002C_M9_misf_G3 in the endoplasmic reticulum. YJL002C_M9_ERNG_FL_NG_Htm1p_Pdi1P complex ER demanosylation, no gene assigned.
- YJL002C_M9_misf_G3 -> YJL002C_M9_misf_G4 in the endoplasmic reticulum. YJL002C M9 GPImisfoldII, no gene assigned.
- YJL002C_M9_misf_G4 -> YJL002C_M9_misf_G5 in the endoplasmic reticulum. YJL002C M9 sec Cue1p Ubc6p Ubc7p Hrd1p Hrd3p Der1p complex, no gene assigned.
- YJL002C_M9_misf_G4 -> YJL002C_M9_misf_G5 in the endoplasmic reticulum. YJL002C M9 ERADM2 sec Cue1p Ubc6p Ubc7p Doa10p complex, no gene assigned.
- YJL002C_M9_misf -> YJL002C_M9_misf2 in the endoplasmic reticulum. YJL002C M9 cycle accumulation, no gene assigned.
- 120 H2O + 120 ATP + YJL002C_M9_misf2 -> 120 H+ + 120 phosphate + 120 ADP + YJL002C_M9_misfolding_acc in the endoplasmic reticulum. YJL002C M9 cycle accumulation sec acc kar2p complex, no gene assigned.
- YJL024C_peptide -> YJL024C_folding in the cytoplasm. YJL024C folding into c, no gene assigned.
- YJL024C_folding -> YJL024C_misfolding in the cytoplasm. YJL024C Misfolding, no gene assigned.
- YJL024C_misfolding -> YJL024C_subunit in the cytoplasm. YJL024C Misfolding, no gene assigned.
- 252 H2O + 252 ATP + YJL024C_subunit -> 252 H+ + 252 phosphate + 16 L-glutamate + 3 L-methionine + 11 L-alanine + 14 L-glutamine + 252 ADP + 11 L-aspartate + 8 L-glycine + 5 L-arginine + 14 L-asparagine + 14 L-serine + 2 L-cysteine + L-histidine + 14 L-isoleucine + 5 L-proline + 12 L-threonine + 2 L-tryptophan + 5 L-tyrosine + 23 L-leucine + 8 L-lysine + 12 L-phenylalanine + 15 L-valine in the cytoplasm. r_YJL024C_subunit_degradation, no gene assigned.
- YJL034W_peptide -> YJL034W_translocate_1 in the cytoplasm. YJL034W signal peptide recognition, no gene assigned.
- YJL034W_translocate_1 -> YJL034W_translocate_2 in the cytoplasm. YJL034W signal peptide recognition, no gene assigned.
- 2 H2O + 2 GTP + YJL034W_translocate_2 -> H+ + 2 phosphate + 2 GDP + YJL034W_translocate_3 in the cytoplasm. Biding of YJL034W-SRPC-SRC to the translocator SEC61C SRCPC and SRC dissociation, no gene assigned.
- 2 H2O + 2 GTP + YJL034W_translocate_2 -> H+ + 2 phosphate + 2 GDP + YJL034W_translocate_3 in the cytoplasm. Biding of YJL034W-SRPC-SRC to the translocator SEC61C alternative SRCPC and SRC dissociation, no gene assigned.
- YJL085W_peptide -> YJL085W_folding in the cytoplasm. YJL085W folding into c, no gene assigned.
- YJL085W_folding -> YJL085W_misfolding in the cytoplasm. YJL085W Misfolding, no gene assigned.
- YJL085W_misfolding -> YJL085W_subunit in the cytoplasm. YJL085W Misfolding, no gene assigned.
- 809 H2O + 809 ATP + YJL085W_subunit -> 809 H+ + 809 phosphate + 48 L-glutamate + 15 L-methionine + 31 L-alanine + 32 L-glutamine + 809 ADP + 32 L-aspartate + 22 L-glycine + 25 L-arginine + 43 L-asparagine + 59 L-serine + 5 L-cysteine + 9 L-histidine + 46 L-isoleucine + 19 L-proline + 29 L-threonine + 4 L-tryptophan + 22 L-tyrosine + 71 L-leucine + 55 L-lysine + 26 L-phenylalanine + 31 L-valine in the cytoplasm. r_YJL085W_subunit_degradation, no gene assigned.
- YJL183W_peptide -> YJL183W_translocate_1 in the cytoplasm. YJL183W signal peptide recognition, no gene assigned.
- YJL183W_translocate_1 -> YJL183W_translocate_2 in the cytoplasm. YJL183W signal peptide recognition, no gene assigned.
- 2 H2O + 2 GTP + YJL183W_translocate_2 -> H+ + 2 phosphate + 2 GDP + YJL183W_translocate_3 in the cytoplasm. Biding of YJL183W-SRPC-SRC to the translocator SEC61C SRCPC and SRC dissociation, no gene assigned.
- 2 H2O + 2 GTP + YJL183W_translocate_2 -> H+ + 2 phosphate + 2 GDP + YJL183W_translocate_3 in the cytoplasm. Biding of YJL183W-SRPC-SRC to the translocator SEC61C alternative SRCPC and SRC dissociation, no gene assigned.
- YJL186W_peptide -> YJL186W_translocate_1 in the cytoplasm. YJL186W signal peptide recognition, no gene assigned.
- YJL186W_translocate_1 -> YJL186W_translocate_2 in the cytoplasm. YJL186W signal peptide recognition, no gene assigned.
- 2 H2O + 2 GTP + YJL186W_translocate_2 -> H+ + 2 phosphate + 2 GDP + YJL186W_translocate_3 in the cytoplasm. Biding of YJL186W-SRPC-SRC to the translocator SEC61C SRCPC and SRC dissociation, no gene assigned.
- 2 H2O + 2 GTP + YJL186W_translocate_2 -> H+ + 2 phosphate + 2 GDP + YJL186W_translocate_3 in the cytoplasm. Biding of YJL186W-SRPC-SRC to the translocator SEC61C alternative SRCPC and SRC dissociation, no gene assigned.
- 4 Glucose(3)Mannose(9)GlucoseNAc(2)-PP-dolichol + YJL186W -> 4 dolichyl phosphate + YJL186W_G3M9 in the endoplasmic reticulum. YJL186W_ERNG_NG_OSTC_complex ER N-glycosylation, no gene assigned.
- 4 H2O + YJL186W_G3M9 -> 4 D-glucose + YJL186W_G2M9 in the endoplasmic reticulum. YJL186W_ERNG_FLI_NG_Cwh41p_complex ER Glycan trimming I, no gene assigned.
- 4 H2O + YJL186W_G2M9 -> 4 D-glucose + YJL186W_G1M9 in the endoplasmic reticulum. YJL186W_ERNG_FLII_NG_Rot2p_complex ER Glycan trimming II, no gene assigned.
- 4 H2O + YJL186W_G1M9 -> 4 D-glucose + YJL186W_M9 in the endoplasmic reticulum. YJL186W_ERNG_FLIII_NG_Rot2p_complex ER Glycan trimming III, no gene assigned.
- 4 H2O + YJL186W_M9 -> 4 D-mannose + YJL186W_M8 in the endoplasmic reticulum. YJL186W_ERNG_FLIV_NG_Mns1p_complex ER demanosylation I, no gene assigned.
- H2O + GTP + YJL186W_M8 -> H+ + phosphate + GDP + YJL186W_M8_COP_coated in the endoplasmic reticulum. YJL186W_M8_s_COPII_normal_ERGL1A_sec_Sec12p_Sar1p_Sec23p_Sec24p_Erv29p_Bet1p_Bos1p_complex Pre budding complex forming for soluble proteins, no gene assigned.
- 15 H2O + 15 ATP + YJL186W_M9 -> 15 H+ + 15 phosphate + 15 ADP + YJL186W_M9_misf in the endoplasmic reticulum. YJL186W M9 ERAD misfold sec Kar2p complex, no gene assigned.
- YJL186W_M9_misf -> YJL186W_M9_misf_G1 in the endoplasmic reticulum. YJL186W M9 ERAD2B, no gene assigned.
- 4 H2O + YJL186W_M9_misf_G1 -> 4 D-mannose + YJL186W_M9_misf_G2 in the endoplasmic reticulum. YJL186W_M9_ER demanosylation_s_ERAD3A_sec_Mns1p_complex, no gene assigned.
- 4 H2O + YJL186W_M9_misf_G2 -> 4 D-mannose + YJL186W_M9_misf_G3 in the endoplasmic reticulum. YJL186W_M9_ERNG_FL_NG_Htm1p_Pdi1P complex ER demanosylation, no gene assigned.
- YJL186W_M9_misf_G3 -> YJL186W_M9_misf_G4 in the endoplasmic reticulum. YJL186W M9 GPImisfoldII, no gene assigned.
- YJL186W_M9_misf_G4 -> YJL186W_M9_misf_G5 in the endoplasmic reticulum. YJL186W_M9_Survaliancecplx formation of misfoled protein_Yos9p_Hrd3p_Hrd1p_Usa1p_Der1p, no gene assigned.
- YJL186W_M9_misf -> YJL186W_M9_misf2 in the endoplasmic reticulum. YJL186W M9 cycle accumulation, no gene assigned.
- 150 H2O + 150 ATP + YJL186W_M9_misf2 -> 150 H+ + 150 phosphate + 150 ADP + YJL186W_M9_misfolding_acc in the endoplasmic reticulum. YJL186W M9 cycle accumulation sec acc kar2p complex, no gene assigned.
- YJR010C_A_peptide -> YJR010C_A_translocate_1 in the cytoplasm. YJR010C_A signal peptide recognition, no gene assigned.
- YJR010C_A_translocate_1 -> YJR010C_A_translocate_2 in the cytoplasm. YJR010C_A signal peptide recognition, no gene assigned.
- 2 H2O + 2 GTP + YJR010C_A_translocate_2 -> H+ + 2 phosphate + 2 GDP + YJR010C_A_translocate_3 in the cytoplasm. Biding of YJR010C_A-SRPC-SRC to the translocator SEC61C SRCPC and SRC dissociation, no gene assigned.
- 2 H2O + 2 GTP + YJR010C_A_translocate_2 -> H+ + 2 phosphate + 2 GDP + YJR010C_A_translocate_3 in the cytoplasm. Biding of YJR010C_A-SRPC-SRC to the translocator SEC61C alternative SRCPC and SRC dissociation, no gene assigned.
- YJR031C_peptide -> YJR031C_folding in the cytoplasm. YJR031C folding into c, no gene assigned.
- YJR031C_folding -> YJR031C_misfolding in the cytoplasm. YJR031C Misfolding, no gene assigned.
- YJR031C_misfolding -> YJR031C_subunit in the cytoplasm. YJR031C Misfolding, no gene assigned.
- 1830 H2O + 1830 ATP + YJR031C_subunit -> 1830 H+ + 1830 phosphate + 99 L-glutamate + 26 L-methionine + 69 L-alanine + 58 L-glutamine + 1830 ADP + 101 L-aspartate + 45 L-glycine + 49 L-arginine + 82 L-asparagine + 134 L-serine + 16 L-cysteine + 19 L-histidine + 127 L-isoleucine + 45 L-proline + 76 L-threonine + 8 L-tryptophan + 35 L-tyrosine + 175 L-leucine + 92 L-lysine + 73 L-phenylalanine + 80 L-valine in the cytoplasm. r_YJR031C_subunit_degradation, no gene assigned.
- YJR075W_peptide -> YJR075W_translocate_1 in the cytoplasm. YJR075W signal peptide recognition, no gene assigned.
- YJR075W_translocate_1 -> YJR075W_translocate_2 in the cytoplasm. YJR075W signal peptide recognition, no gene assigned.
- 2 H2O + 2 GTP + YJR075W_translocate_2 -> H+ + 2 phosphate + 2 GDP + YJR075W_translocate_3 in the cytoplasm. Biding of YJR075W-SRPC-SRC to the translocator SEC61C SRCPC and SRC dissociation, no gene assigned.
- 2 H2O + 2 GTP + YJR075W_translocate_2 -> H+ + 2 phosphate + 2 GDP + YJR075W_translocate_3 in the cytoplasm. Biding of YJR075W-SRPC-SRC to the translocator SEC61C alternative SRCPC and SRC dissociation, no gene assigned.
- Glucose(3)Mannose(9)GlucoseNAc(2)-PP-dolichol + YJR075W -> dolichyl phosphate + YJR075W_G3M9 in the endoplasmic reticulum. YJR075W_ERNG_NG_OSTC_complex ER N-glycosylation, no gene assigned.
- H2O + YJR075W_G3M9 -> D-glucose + YJR075W_G2M9 in the endoplasmic reticulum. YJR075W_ERNG_FLI_NG_Cwh41p_complex ER Glycan trimming I, no gene assigned.
- H2O + YJR075W_G2M9 -> D-glucose + YJR075W_G1M9 in the endoplasmic reticulum. YJR075W_ERNG_FLII_NG_Rot2p_complex ER Glycan trimming II, no gene assigned.
- H2O + YJR075W_G1M9 -> D-glucose + YJR075W_M9 in the endoplasmic reticulum. YJR075W_ERNG_FLIII_NG_Rot2p_complex ER Glycan trimming III, no gene assigned.
- H2O + YJR075W_M9 -> D-mannose + YJR075W_M8 in the endoplasmic reticulum. YJR075W_ERNG_FLIV_NG_Mns1p_complex ER demanosylation I, no gene assigned.
- H2O + GTP + YJR075W_M8 -> H+ + phosphate + GDP + YJR075W_M8_COP_coated in the endoplasmic reticulum. YJR075W_M8_COPII_TransM_ERGL1B_sec_Sec12p_Sar1p_Sec23p_Sec24p_Bet1p_Bos1p_complex Pre budding complex forming for soluble proteins, no gene assigned.
- 10 H2O + 10 ATP + YJR075W_M9 -> 10 H+ + 10 phosphate + 10 ADP + YJR075W_M9_misf in the endoplasmic reticulum. YJR075W M9 ERAD misfold sec Kar2p complex, no gene assigned.
- YJR075W_M9_misf -> YJR075W_M9_misf_G1 in the endoplasmic reticulum. YJR075W M9 ERAD2B, no gene assigned.
- H2O + YJR075W_M9_misf_G1 -> D-mannose + YJR075W_M9_misf_G2 in the endoplasmic reticulum. YJR075W_M9_ER demanosylation_s_ERAD3A_sec_Mns1p_complex, no gene assigned.
- H2O + YJR075W_M9_misf_G2 -> D-mannose + YJR075W_M9_misf_G3 in the endoplasmic reticulum. YJR075W_M9_ERNG_FL_NG_Htm1p_Pdi1P complex ER demanosylation, no gene assigned.
- YJR075W_M9_misf_G3 -> YJR075W_M9_misf_G4 in the endoplasmic reticulum. YJR075W M9 GPImisfoldII, no gene assigned.
- YJR075W_M9_misf_G4 -> YJR075W_M9_misf_G5 in the endoplasmic reticulum. YJR075W_M9_Survaliancecplx formation of misfoled protein_Yos9p_Hrd3p_Hrd1p_Usa1p_Der1p, no gene assigned.
- YJR075W_M9_misf -> YJR075W_M9_misf2 in the endoplasmic reticulum. YJR075W M9 cycle accumulation, no gene assigned.
- 100 H2O + 100 ATP + YJR075W_M9_misf2 -> 100 H+ + 100 phosphate + 100 ADP + YJR075W_M9_misfolding_acc in the endoplasmic reticulum. YJR075W M9 cycle accumulation sec acc kar2p complex, no gene assigned.
- YKL073W_peptide -> YKL073W_translocate_1 in the cytoplasm. YKL073W signal peptide recognition, no gene assigned.
- YKL073W_translocate_1 -> YKL073W_translocate_2 in the cytoplasm. YKL073W signal peptide recognition, no gene assigned.
- 2 H2O + 2 GTP + YKL073W_translocate_2 -> H+ + 2 phosphate + 2 GDP + YKL073W_translocate_3 in the cytoplasm. Biding of YKL073W-SRPC-SRC to the translocator SEC61C SRCPC and SRC dissociation, no gene assigned.
- 2 H2O + 2 GTP + YKL073W_translocate_2 -> H+ + 2 phosphate + 2 GDP + YKL073W_translocate_3 in the cytoplasm. Biding of YKL073W-SRPC-SRC to the translocator SEC61C alternative SRCPC and SRC dissociation, no gene assigned.
- 7 Glucose(3)Mannose(9)GlucoseNAc(2)-PP-dolichol + YKL073W -> 7 dolichyl phosphate + YKL073W_G3M9 in the endoplasmic reticulum. YKL073W_ERNG_NG_OSTC_complex ER N-glycosylation, no gene assigned.
- 7 H2O + YKL073W_G3M9 -> 7 D-glucose + YKL073W_G2M9 in the endoplasmic reticulum. YKL073W_ERNG_FLI_NG_Cwh41p_complex ER Glycan trimming I, no gene assigned.
- 7 H2O + YKL073W_G2M9 -> 7 D-glucose + YKL073W_G1M9 in the endoplasmic reticulum. YKL073W_ERNG_FLII_NG_Rot2p_complex ER Glycan trimming II, no gene assigned.
- 7 H2O + YKL073W_G1M9 -> 7 D-glucose + YKL073W_M9 in the endoplasmic reticulum. YKL073W_ERNG_FLIII_NG_Rot2p_complex ER Glycan trimming III, no gene assigned.
- 7 H2O + YKL073W_M9 -> 7 D-mannose + YKL073W_M8 in the endoplasmic reticulum. YKL073W_ERNG_FLIV_NG_Mns1p_complex ER demanosylation I, no gene assigned.
- H2O + GTP + YKL073W_M8 -> H+ + phosphate + GDP + YKL073W_M8_COP_coated in the endoplasmic reticulum. YKL073W_M8_s_COPII_normal_ERGL1A_sec_Sec12p_Sar1p_Sec23p_Sec24p_Erv29p_Bet1p_Bos1p_complex Pre budding complex forming for soluble proteins, no gene assigned.
- 22 H2O + 22 ATP + YKL073W_M9 -> 22 H+ + 22 phosphate + 22 ADP + YKL073W_M9_misf in the endoplasmic reticulum. YKL073W M9 ERAD misfold sec Kar2p complex, no gene assigned.
- YKL073W_M9_misf -> YKL073W_M9_misf_G1 in the endoplasmic reticulum. YKL073W M9 ERAD2B, no gene assigned.
- 7 H2O + YKL073W_M9_misf_G1 -> 7 D-mannose + YKL073W_M9_misf_G2 in the endoplasmic reticulum. YKL073W_M9_ER demanosylation_s_ERAD3A_sec_Mns1p_complex, no gene assigned.
- 7 H2O + YKL073W_M9_misf_G2 -> 7 D-mannose + YKL073W_M9_misf_G3 in the endoplasmic reticulum. YKL073W_M9_ERNG_FL_NG_Htm1p_Pdi1P complex ER demanosylation, no gene assigned.
- YKL073W_M9_misf_G3 -> YKL073W_M9_misf_G4 in the endoplasmic reticulum. YKL073W M9 GPImisfoldII, no gene assigned.
- YKL073W_M9_misf_G4 -> YKL073W_M9_misf_G5 in the endoplasmic reticulum. YKL073W_M9_Survaliancecplx formation of misfoled protein_Yos9p_Hrd3p_Hrd1p_Usa1p_Der1p, no gene assigned.
- YKL073W_M9_misf -> YKL073W_M9_misf2 in the endoplasmic reticulum. YKL073W M9 cycle accumulation, no gene assigned.
- 220 H2O + 220 ATP + YKL073W_M9_misf2 -> 220 H+ + 220 phosphate + 220 ADP + YKL073W_M9_misfolding_acc in the endoplasmic reticulum. YKL073W M9 cycle accumulation sec acc kar2p complex, no gene assigned.
- YKL135C_peptide -> YKL135C_translocate_1 in the cytoplasm. YKL135C_Post_translation_PSTA_sec_RAC_complex, no gene assigned.
- H2O + ATP + YKL135C_translocate_1 -> H+ + phosphate + ADP + YKL135C_translocate_2 in the cytoplasm. YKL135C_Post_translation_PSTA_sec_Ssa1_Ydj1_Snl1_complex, no gene assigned.
- YKL135C_translocate_2 -> YKL135C_translocate_3 in the cytoplasm. YKL135C_Post_translation_PSTA_sec_SEC61SEC63C_complex, no gene assigned.
- YKL154W_peptide -> YKL154W_translocate_1 in the cytoplasm. YKL154W signal peptide recognition, no gene assigned.
- YKL154W_translocate_1 -> YKL154W_translocate_2 in the cytoplasm. YKL154W signal peptide recognition, no gene assigned.
- 2 H2O + 2 GTP + YKL154W_translocate_2 -> H+ + 2 phosphate + 2 GDP + YKL154W_translocate_3 in the cytoplasm. Biding of YKL154W-SRPC-SRC to the translocator SEC61C SRCPC and SRC dissociation, no gene assigned.
- 2 H2O + 2 GTP + YKL154W_translocate_2 -> H+ + 2 phosphate + 2 GDP + YKL154W_translocate_3 in the cytoplasm. Biding of YKL154W-SRPC-SRC to the translocator SEC61C alternative SRCPC and SRC dissociation, no gene assigned.
- YKL210W_peptide -> YKL210W_folding in the cytoplasm. YKL210W folding into c, no gene assigned.
- YKL210W_folding -> YKL210W_misfolding in the cytoplasm. YKL210W Misfolding, no gene assigned.
- YKL210W_misfolding -> YKL210W_subunit in the cytoplasm. YKL210W Misfolding, no gene assigned.
- 1331 H2O + 1331 ATP + YKL210W_subunit -> 1331 H+ + 1331 phosphate + 71 L-glutamate + 15 L-methionine + 58 L-alanine + 34 L-glutamine + 1331 ADP + 81 L-aspartate + 66 L-glycine + 33 L-arginine + 61 L-asparagine + 73 L-serine + 10 L-cysteine + 16 L-histidine + 58 L-isoleucine + 49 L-proline + 53 L-threonine + 6 L-tryptophan + 25 L-tyrosine + 97 L-leucine + 79 L-lysine + 65 L-phenylalanine + 75 L-valine in the cytoplasm. r_YKL210W_subunit_degradation, no gene assigned.
- YKR001C_peptide -> YKR001C_folding in the cytoplasm. YKR001C folding into c, no gene assigned.
- YKR001C_folding -> YKR001C_misfolding in the cytoplasm. YKR001C Misfolding, no gene assigned.
- YKR001C_misfolding -> YKR001C_subunit in the cytoplasm. YKR001C Misfolding, no gene assigned.
- 915 H2O + 915 ATP + YKR001C_subunit -> 915 H+ + 915 phosphate + 53 L-glutamate + 15 L-methionine + 36 L-alanine + 31 L-glutamine + 915 ADP + 41 L-aspartate + 39 L-glycine + 31 L-arginine + 31 L-asparagine + 55 L-serine + 2 L-cysteine + 13 L-histidine + 60 L-isoleucine + 38 L-proline + 40 L-threonine + L-tryptophan + 17 L-tyrosine + 70 L-leucine + 64 L-lysine + 22 L-phenylalanine + 46 L-valine in the cytoplasm. r_YKR001C_subunit_degradation, no gene assigned.
- YKR068C_peptide -> YKR068C_translocate_1 in the cytoplasm. YKR068C_Post_translation_PSTA_sec_RAC_complex, no gene assigned.
- H2O + ATP + YKR068C_translocate_1 -> H+ + phosphate + ADP + YKR068C_translocate_2 in the cytoplasm. YKR068C_Post_translation_PSTA_sec_Ssa1_Ydj1_Snl1_complex, no gene assigned.
- YKR068C_translocate_2 -> YKR068C_translocate_3 in the cytoplasm. YKR068C_Post_translation_PSTA_sec_SEC61SEC63C_complex, no gene assigned.
- YLR066W_peptide -> YLR066W_translocate_1 in the cytoplasm. YLR066W signal peptide recognition, no gene assigned.
- YLR066W_translocate_1 -> YLR066W_translocate_2 in the cytoplasm. YLR066W signal peptide recognition, no gene assigned.
- 2 H2O + 2 GTP + YLR066W_translocate_2 -> H+ + 2 phosphate + 2 GDP + YLR066W_translocate_3 in the cytoplasm. Biding of YLR066W-SRPC-SRC to the translocator SEC61C SRCPC and SRC dissociation, no gene assigned.
- 2 H2O + 2 GTP + YLR066W_translocate_2 -> H+ + 2 phosphate + 2 GDP + YLR066W_translocate_3 in the cytoplasm. Biding of YLR066W-SRPC-SRC to the translocator SEC61C alternative SRCPC and SRC dissociation, no gene assigned.
- 2 Glucose(3)Mannose(9)GlucoseNAc(2)-PP-dolichol + YLR066W -> 2 dolichyl phosphate + YLR066W_G3M9 in the endoplasmic reticulum. YLR066W_ERNG_NG_OSTC_complex ER N-glycosylation, no gene assigned.
- 2 H2O + YLR066W_G3M9 -> 2 D-glucose + YLR066W_G2M9 in the endoplasmic reticulum. YLR066W_ERNG_FLI_NG_Cwh41p_complex ER Glycan trimming I, no gene assigned.
- 2 H2O + YLR066W_G2M9 -> 2 D-glucose + YLR066W_G1M9 in the endoplasmic reticulum. YLR066W_ERNG_FLII_NG_Rot2p_complex ER Glycan trimming II, no gene assigned.
- 2 H2O + YLR066W_G1M9 -> 2 D-glucose + YLR066W_M9 in the endoplasmic reticulum. YLR066W_ERNG_FLIII_NG_Rot2p_complex ER Glycan trimming III, no gene assigned.
- 2 H2O + YLR066W_M9 -> 2 D-mannose + YLR066W_M8 in the endoplasmic reticulum. YLR066W_ERNG_FLIV_NG_Mns1p_complex ER demanosylation I, no gene assigned.
- H2O + GTP + YLR066W_M8 -> H+ + phosphate + GDP + YLR066W_M8_COP_coated in the endoplasmic reticulum. YLR066W_M8_COPII_TransM_ERGL1B_sec_Sec12p_Sar1p_Sec23p_Sec24p_Bet1p_Bos1p_complex Pre budding complex forming for soluble proteins, no gene assigned.
- 5 H2O + 5 ATP + YLR066W_M9 -> 5 H+ + 5 phosphate + 5 ADP + YLR066W_M9_misf in the endoplasmic reticulum. YLR066W M9 ERAD misfold sec Kar2p complex, no gene assigned.
- YLR066W_M9_misf -> YLR066W_M9_misf_G1 in the endoplasmic reticulum. YLR066W M9 ERAD2B, no gene assigned.
- 2 H2O + YLR066W_M9_misf_G1 -> 2 D-mannose + YLR066W_M9_misf_G2 in the endoplasmic reticulum. YLR066W_M9_ER demanosylation_s_ERAD3A_sec_Mns1p_complex, no gene assigned.
- 2 H2O + YLR066W_M9_misf_G2 -> 2 D-mannose + YLR066W_M9_misf_G3 in the endoplasmic reticulum. YLR066W_M9_ERNG_FL_NG_Htm1p_Pdi1P complex ER demanosylation, no gene assigned.
- YLR066W_M9_misf_G3 -> YLR066W_M9_misf_G4 in the endoplasmic reticulum. YLR066W M9 GPImisfoldII, no gene assigned.
- YLR066W_M9_misf_G4 -> YLR066W_M9_misf_G5 in the endoplasmic reticulum. YLR066W M9 sec Cue1p Ubc6p Ubc7p Hrd1p Hrd3p Der1p complex, no gene assigned.
- YLR066W_M9_misf_G4 -> YLR066W_M9_misf_G5 in the endoplasmic reticulum. YLR066W M9 ERADM2 sec Cue1p Ubc6p Ubc7p Doa10p complex, no gene assigned.
- YLR066W_M9_misf -> YLR066W_M9_misf2 in the endoplasmic reticulum. YLR066W M9 cycle accumulation, no gene assigned.
- 50 H2O + 50 ATP + YLR066W_M9_misf2 -> 50 H+ + 50 phosphate + 50 ADP + YLR066W_M9_misfolding_acc in the endoplasmic reticulum. YLR066W M9 cycle accumulation sec acc kar2p complex, no gene assigned.
- YLR078C_peptide -> YLR078C_translocate_1 in the cytoplasm. YLR078C_Post_translation_PSTA_sec_RAC_complex, no gene assigned.
- H2O + ATP + YLR078C_translocate_1 -> H+ + phosphate + ADP + YLR078C_translocate_2 in the cytoplasm. YLR078C_Post_translation_PSTA_sec_Ssa1_Ydj1_Snl1_complex, no gene assigned.
- YLR078C_translocate_2 -> YLR078C_translocate_3 in the cytoplasm. YLR078C_Post_translation_PSTA_sec_SEC61SEC63C_complex, no gene assigned.
- YLR088W_peptide -> YLR088W_translocate_1 in the cytoplasm. YLR088W signal peptide recognition, no gene assigned.
- YLR088W_translocate_1 -> YLR088W_translocate_2 in the cytoplasm. YLR088W signal peptide recognition, no gene assigned.
- 2 H2O + 2 GTP + YLR088W_translocate_2 -> H+ + 2 phosphate + 2 GDP + YLR088W_translocate_3 in the cytoplasm. Biding of YLR088W-SRPC-SRC to the translocator SEC61C SRCPC and SRC dissociation, no gene assigned.
- 2 H2O + 2 GTP + YLR088W_translocate_2 -> H+ + 2 phosphate + 2 GDP + YLR088W_translocate_3 in the cytoplasm. Biding of YLR088W-SRPC-SRC to the translocator SEC61C alternative SRCPC and SRC dissociation, no gene assigned.
- YLR166C_peptide -> YLR166C_folding in the cytoplasm. YLR166C folding into c, no gene assigned.
- YLR166C_folding -> YLR166C_misfolding in the cytoplasm. YLR166C Misfolding, no gene assigned.
- YLR166C_misfolding -> YLR166C_subunit in the cytoplasm. YLR166C Misfolding, no gene assigned.
- 1132 H2O + 1132 ATP + YLR166C_subunit -> 1132 H+ + 1132 phosphate + 62 L-glutamate + 16 L-methionine + 29 L-alanine + 37 L-glutamine + 1132 ADP + 51 L-aspartate + 21 L-glycine + 26 L-arginine + 73 L-asparagine + 79 L-serine + 4 L-cysteine + 17 L-histidine + 79 L-isoleucine + 16 L-proline + 51 L-threonine + 5 L-tryptophan + 25 L-tyrosine + 108 L-leucine + 75 L-lysine + 47 L-phenylalanine + 51 L-valine in the cytoplasm. r_YLR166C_subunit_degradation, no gene assigned.
- YLR170C_peptide -> YLR170C_folding in the cytoplasm. YLR170C folding into c, no gene assigned.
- YLR170C_folding -> YLR170C_misfolding in the cytoplasm. YLR170C Misfolding, no gene assigned.
- YLR170C_misfolding -> YLR170C_subunit in the cytoplasm. YLR170C Misfolding, no gene assigned.
- 202 H2O + 202 ATP + YLR170C_subunit -> 202 H+ + 202 phosphate + 11 L-glutamate + 10 L-methionine + 6 L-alanine + 2 L-glutamine + 202 ADP + 10 L-aspartate + 5 L-glycine + 7 L-arginine + 8 L-asparagine + 9 L-serine + 3 L-cysteine + 4 L-histidine + 13 L-isoleucine + 3 L-proline + 10 L-threonine + L-tryptophan + 8 L-tyrosine + 16 L-leucine + 13 L-lysine + 5 L-phenylalanine + 13 L-valine in the cytoplasm. r_YLR170C_subunit_degradation, no gene assigned.
- YLR207W_peptide -> YLR207W_translocate_1 in the cytoplasm. YLR207W signal peptide recognition, no gene assigned.
- YLR207W_translocate_1 -> YLR207W_translocate_2 in the cytoplasm. YLR207W signal peptide recognition, no gene assigned.
- 2 H2O + 2 GTP + YLR207W_translocate_2 -> H+ + 2 phosphate + 2 GDP + YLR207W_translocate_3 in the cytoplasm. Biding of YLR207W-SRPC-SRC to the translocator SEC61C SRCPC and SRC dissociation, no gene assigned.